HOT1A3_RAST_annotation_gapfill_model_SEED_model (wosnat/HOT1A3-model): genome-scale metabolic model of an organism or community that the file does not name
File HOT1A3_RAST_annotation_gapfill.model.sbml in the GitHub repository wosnat/HOT1A3-model.

The model has 1546 reactions, 1744 metabolites and 749 genes. Metabolites by compartment: cytosol_0 1548, extracellular_0 196.
The model file names no subsystems; reactions are grouped by the subsystem or pathway that their identifiers have in BiGG, VMH, KEGG or MetaCyc, so a group may be only a fragment of its pathway.

Subsystems (reactions, genes):
- Reactions with no subsystem: 417, 312
- Transport: 101, 43
- Exchange and demand reactions: 101, 0
- Purine metabolism: 66, 51
- Pyrimidine metabolism: 50, 34
- Arginine and proline metabolism: 30, 34
- Porphyrin and chlorophyll metabolism: 25, 17
- Glycine, serine and threonine metabolism: 23, 34
- Glycolysis / Gluconeogenesis: 21, 30
- Fatty acid biosynthesis: 21, 15
- Valine, leucine and isoleucine degradation: 20, 16
- Amino sugar and nucleotide sugar metabolism: 20, 18
- Fatty acid elongation: 19, 10
- Lipopolysaccharide biosynthesis: 18, 15
- Alanine, aspartate and glutamate metabolism: 17, 24
- Pentose phosphate pathway: 16, 16
- Histidine metabolism: 15, 16
- Terpenoid backbone biosynthesis: 15, 12
- Phenylalanine, tyrosine and tryptophan biosynthesis: 15, 17
- Glycerophospholipid metabolism: 14, 12
- Ubiquinone and other terpenoid-quinone biosynthesis: 14, 17
- Galactose metabolism: 13, 11
- Cysteine and methionine metabolism: 13, 20
- Vitamin B6 metabolism: 13, 10
- Pantothenate and CoA biosynthesis: 13, 12
- One carbon pool by folate: 13, 10
- Glyoxylate and dicarboxylate metabolism: 12, 17
- Nicotinate and nicotinamide metabolism: 11, 11
- Folate biosynthesis: 11, 15
- Glutathione metabolism: 11, 20
- Tyrosine metabolism: 11, 12
- Aminoacyl-tRNA biosynthesis: 11, 10
- Biosynthesis of unsaturated fatty acids: 11, 2
- Valine, leucine and isoleucine biosynthesis: 11, 7
- Citrate cycle (TCA cycle): 10, 13
- Fatty Acid Degradation: 10, 19
- Pyruvate metabolism: 10, 14
- Propanoate metabolism: 10, 12
- Starch and sucrose metabolism: 9, 7
- Tryptophan metabolism: 9, 8
- Lysine biosynthesis: 9, 7
- Phenylalanine metabolism: 9, 13
- Naphthalene degradation: 9, 9
- Peptidoglycan biosynthesis: 8, 6
- Pentose and glucuronate interconversions: 8, 7
- beta-Alanine metabolism: 8, 21
- Inositol phosphate metabolism: 8, 7
- Riboflavin metabolism: 7, 4
- Primary bile acid biosynthesis: 7, 4
- Methane metabolism: 6, 5
- Streptomycin biosynthesis: 6, 8
- Fructose and mannose metabolism: 6, 7
- Nitrogen metabolism: 5, 5
- Taurine and hypotaurine metabolism: 5, 5
- Toluene degradation: 5, 3
- alpha-Linolenic acid metabolism: 5, 2
- Geraniol degradation: 5, 4
- Ether lipid metabolism: 5, 5
- Sulfur metabolism: 4, 9
- Steroid hormone biosynthesis: 4, 3
- Phenylpropanoid biosynthesis: 4, 1
- Ascorbate and aldarate metabolism: 4, 6
- Retinol metabolism: 4, 6
- D-Glutamine and D-glutamate metabolism: 4, 3
- Drug metabolism - other enzymes: 4, 4
- D-Alanine metabolism: 4, 4
- Isoquinoline alkaloid biosynthesis: 4, 4
- Benzoate degradation: 4, 6
- Lysine degradation: 4, 3
- Aminobenzoate degradation: 4, 6
- Carbon fixation in photosynthetic organisms: 3, 3
- Glycerolipid metabolism: 3, 8
- Limonene and pinene degradation: 3, 3
- Polyketide sugar unit biosynthesis: 3, 2
- Xylene degradation: 3, 1
- Chloroalkane and chloroalkene degradation: 3, 7
- Drug metabolism - cytochrome P450: 3, 5
- Synthesis and degradation of ketone bodies: 3, 4
- Zeatin biosynthesis: 3, 2
- Thiamine metabolism: 3, 2
- glycerol-3-phosphate to cytochrome bo oxidase electron transfer: 2, 1
- aerobic respiration I (cytochrome c): 2, 5
- Carbon fixation pathways in prokaryotes: 2, 5
- Sphingolipid metabolism: 2, 1
- Caprolactam degradation: 2, 2
- fluoroacetate and fluorothreonine biosynthesis: 2, 2
- Steroid biosynthesis: 2, 1
- Butirosin and neomycin biosynthesis: 2, 1
- glycine betaine biosynthesis IV (from glycine): 2, 1
- Arachidonic acid metabolism: 2, 3
- Cyanoamino acid metabolism: 2, 2
- inositol diphosphates biosynthesis: 2, 1
- superpathway of chorismate metabolism: 2, 2
- Polycyclic aromatic hydrocarbon degradation: 2, 2
- Butanoate metabolism: 2, 7
- Biotin metabolism: 2, 2
- Carotenoid biosynthesis: 2, 1
- Glycosphingolipid biosynthesis - ganglio series: 2, 2
- long-chain fatty acid activation: 2, 6
- Lipid A-core biosynthesis (E. coli K-12): 2, 0
- glycerol degradation I: 1, 1
- 1,3-propanediol biosynthesis (engineered): 1, 1
- ATP biosynthesis: 1, 6
- superpathway of cytosolic glycolysis (plants), pyruvate dehydrogenase and TCA cycle: 1, 2
- sedoheptulose bisphosphate bypass: 1, 1
- pentose phosphate pathway (oxidative branch) I: 1, 1
- Biosynthesis of siderophore group nonribosomal peptides: 1, 2
- superpathway of (Kdo)2-lipid A biosynthesis: 1, 2
- (aminomethyl)phosphonate degradation: 1, 3
- Chlorocyclohexane and chlorobenzene degradation: 1, 1
- Phosphonate and phosphinate metabolism: 1, 1
- anaerobic aromatic compound degradation (Thauera aromatica): 1, 1
- pyruvate fermentation to opines: 1, 1
- sporopollenin precursors biosynthesis: 1, 1
- Ethylbenzene degradation: 1, 1
- L-lysine biosynthesis I: 1, 1
- citrate lyase activation: 1, 1
- superpathway of phospholipid biosynthesis I (bacteria): 1, 1
- Clavulanic acid biosynthesis: 1, 1
- Indole alkaloid biosynthesis: 1, 1
- Selenocompound metabolism: 1, 1
- superoxide radicals degradation: 1, 2
- bile acid 7alpha-dehydroxylation: 1, 1
- lupulone and humulone biosynthesis: 1, 2
- Biosynthesis of ansamycins: 1, 1
- rubber biosynthesis: 1, 1
- Penicillin and cephalosporin biosynthesis: 1, 1
- sophoraflavanone G biosynthesis: 1, 1
- colanic acid building blocks biosynthesis: 1, 1
- glycerol degradation V: 1, 1
- formaldehyde oxidation II (glutathione-dependent): 1, 1
- heterolactic fermentation: 1, 1
- superpathway of phospholipid biosynthesis II (plants): 1, 1
- C5-Branched dibasic acid metabolism: 1, 1
- superpathway of methylglyoxal degradation: 1, 3
- lactose degradation II: 1, 1
- ophiobolin F biosynthesis: 1, 1
- Metabolism of xenobiotics by cytochrome P450: 1, 5
- propene degradation: 1, 1
- beta-pyrazole-1-ylalanine biosynthesis: 1, 1
- guaiacol biosynthesis: 1, 1
- L-methionine salvage from L-homocysteine: 1, 1
- L-lysine biosynthesis V: 1, 2
- L-valine degradation I: 1, 7
- Sesquiterpenoid and triterpenoid biosynthesis: 1, 1
- Atrazine degradation: 1, 1
- Flavone and flavonol biosynthesis: 1, 1
- 9-decynoate biosynthesis: 1, 2
- acetone degradation II (to acetoacetate): 1, 1
- enterobacterial common antigen biosynthesis: 1, 1
- L-cysteine degradation III: 1, 1
- Monoterpenoid biosynthesis: 1, 2
- beta-alanine biosynthesis II: 1, 1
- sorbitol biosynthesis II: 1, 1
- 2'-deoxymugineic acid phytosiderophore biosynthesis: 1, 1
- L-lysine degradation VII: 1, 0
- iron reduction and absorption: 1, 0

Biomass reaction GramNegativeBiomass auto biomass: 0.00280616 2-Demethylmenaquinone 8 + 0.0311453 Stearoylcardiolipin (B. subtilis) + 0.0143233 dGTP + 0.00280616 Zn2+ + 0.200831 L-Aspartate + 0.219088 L-Glutamine + 0.135407 GTP + 0.0761465 L-Cysteine + 0.0841036 CTP + 0.0177198 TTP + Protein biosynthesis + 0.00280616 Mg + 0.375389 L-Leucine + 0.427934 L-Alanine + 0.00280616 10-Formyltetrahydrofolate + 0.00280616 Ca2+ + 0.200831 L-Asparagine + DNA replication + 0.00280616 Menaquinone 8 + 0.00280616 Fe2+ + 0.00280616 Pyridoxal phosphate + 0.00280616 K+ + 0.0908319 UTP + 0.00280616 FAD + 0.00280616 NADP + 0.00280616 TPP + 0.0143233 dCTP + 0.00280616 5-Methyltetrahydrofolate + 0.0311453 phosphatidylethanolamine dioctadecanoyl + 0.00280616 Calomide + 0.0472019 L-Tryptophan + 0.00280616 Heme + 0.0250106 Peptidoglycan polymer (n subunits) + 0.0250106 core oligosaccharide lipid A + 0.352233 L-Valine + 0.00280616 Putrescine + 0.00280616 Cu2+ + 0.00280616 Siroheme + 0.00280616 UDP-N-acetylglucosamine + 0.179456 L-Serine + 0.285438 L-Lysine + 0.00280616 CoA + 40.1102 ATP + 0.00280616 fe3 + 0.00280616 Cl- + 0.00280616 GSH + 0.154519 L-Phenylalanine + 0.219088 L-Glutamate + 0.0792636 L-Histidine + 0.00280616 Co2+ + 0.00280616 NAD + 35.5403 H2O + 0.50987 Glycine + 0.184355 L-Proline + 0.120677 L-Tyrosine + 0.211073 L-Threonine + 0.0177198 dATP + 0.00280616 Spermidine + 0.00280616 ACP + 0.00280616 S-Adenosyl-L-methionine + 0.00280616 FMN + 0.127801 L-Methionine + 0.00280616 Tetrahydrofolate + 0.00280616 Mn2+ + 0.0311453 Phosphatidylglycerol dioctadecanoyl + 0.246697 L-Arginine + 0.00280616 Sulfate + RNA transcription + 0.00280616 Ubiquinone-8 + 0.241799 L-Isoleucine + 0.0250106 Bactoprenyl diphosphate + 0.00280616 Riboflavin + 0.00280616 BIOT => 39.9972 Phosphate + 0.0250106 Peptidoglycan polymer (n-1 subunits) + 0.00280616 Dimethylbenzimidazole + 0.00280616 Cobinamide + 0.484604 PPi + 40 H+ + 0.00280616 apo-ACP + 40 ADP + Biomass